One subsystem of ecoli_k12 (kshitijtandon/fisabio-gapseq-workshop), a genome-scale metabolic model of an organism or community that the file does not name: 7 reactions and 5 genes.

1. ATP:L-aspartate 4-phosphotransferase, EC 2.7.2.4
   ATP + L-Aspartate <-> ADP + 4-Phospho-L-aspartate  (cytosol)
   Genes: NP_414543.1 or NP_418375.1

2. L-Aspartate-4-semialdehyde:NADP+ oxidoreductase (phosphorylating), EC 1.2.1.11
   Phosphate + NADP + L-Aspartate4-semialdehyde <-> H+ + NADPH + 4-Phospho-L-aspartate  (cytosol)
   Genes: NP_417891.1

3. L-Homoserine:NAD+ oxidoreductase, EC 1.1.1.3
   H+ + NADH + L-Aspartate4-semialdehyde -> NAD + L-Homoserine  (cytosol)
   Genes: NP_414543.1 or NP_418375.1

4. ATP:L-homoserine O-phosphotransferase, EC 2.7.1.39
   ATP + L-Homoserine -> H+ + ADP + O-Phospho-L-homoserine  (cytosol)
   Genes: NP_414544.1

5. O-phospho-L-homoserine phosphate-lyase (adding water;L-threonine-forming), EC 4.2.3.1
   H2O + O-Phospho-L-homoserine <-> Phosphate + L-Threonine  (cytosol)
   Genes: NP_414545.1

6. L-Homoserine:NADP+ oxidoreductase, EC 1.1.1.3
   H+ + NADPH + L-Aspartate4-semialdehyde -> NADP + L-Homoserine  (cytosol)
   Genes: NP_414543.1 or NP_418375.1

7. O-Phospho-4-hydroxy-L-threonine phospho-lyase (adding water), EC 4.2.3.1
   H2O + 4-(Phosphonooxy)-threonine <-> Phosphate + 4-Hydroxy-L-threonine  (cytosol)
   Genes: NP_414545.1

Genes: NP_414543.1, NP_418375.1, NP_414545.1, NP_414544.1, NP_417891.1

Subsystem: THRBIOSYN-GS